One subsystem of Gut microbiome atlas model msp_0881, a genome-scale metabolic model of Haemophilus parainfluenzae (metagenomic species pangenome msp_0881): 18 reactions.
The model file names no subsystems; reactions are grouped by the subsystem or pathway that their identifiers have in BiGG, VMH, KEGG or MetaCyc, so a group may be only a fragment of its pathway.

1. L-Serine hydro-lyase (adding indoleglycerol-phosphate), EC 4.2.1.20
   L-Serine + indol -> H2O + L-Tryptophan  (cytosol)

2. L-Arogenate hydro-lyase (decarboxylating), EC 4.2.1.51, 4.2.1.91
   H+ + Pretyrosine -> H2O + CO2 + L-Phenylalanine  (cytosol)

3. L-Aspartate:2-oxoglutarate aminotransferase, EC 2.6.1.57, 2.6.1.78
   Oxaloacetate + Pretyrosine <-> L-Aspartate + Prephenate  (cytosol)

4. Prephenate hydro-lyase (decarboxylating), EC 4.2.1.51, 4.2.1.91
   H+ + Prephenate -> H2O + CO2 + Phenylpyruvate  (cytosol)

5. Prephenate:NAD+ oxidoreductase(decarboxylating), EC 1.3.1.12, 1.3.1.43, 1.3.1.52
   NAD + Prephenate -> NADH + CO2 + p-hydroxyphenylpyruvate  (cytosol)

6. Phosphoenolpyruvate:D-erythrose-4-phosphate, EC 2.5.1.54, 4.1.2.15
   H2O + Phosphoenolpyruvate + D-Erythrose4-phosphate -> Phosphate + H+ + DAHP  (cytosol)

7. 2-Dehydro-3-deoxy-D-arabino-heptonate 7-phosphate phosphate-lyase, EC 4.2.3.4, 4.6.1.3
   DAHP -> Phosphate + H+ + 5-Dehydroquinate  (cytosol)

8. 3-Dehydroquinate hydro-lyase, EC 4.2.1.10
   5-Dehydroquinate -> H2O + 3-Dehydroshikimate  (cytosol)

9. (1S,2R)-1-C-(indol-3-yl)glycerol 3-phosphate, EC 4.1.2.8, 4.2.1.20
   Glyceraldehyde3-phosphate + indol -> Indoleglycerol phosphate  (cytosol)

10. ATP:shikimate 3-phosphotransferase, EC 2.7.1.71
   ATP + Shikimate -> ADP + 3-phosphoshikimate  (cytosol)

11. Phosphoenolpyruvate:3-phosphoshikimate, EC 2.5.1.19
   Phosphoenolpyruvate + 3-phosphoshikimate <-> Phosphate + H+ + 5-O--1-Carboxyvinyl-3-phosphoshikimate  (cytosol)

12. 5-O-(1-Carboxyvinyl)-3-phosphoshikimate phosphate-lyase, EC 4.2.3.5
   5-O--1-Carboxyvinyl-3-phosphoshikimate -> Phosphate + H+ + Chorismate  (cytosol)

13. Chorismate pyruvate-lyase (amino-accepting), EC 4.1.3.27
   NH3 + Chorismate -> H2O + Pyruvate + H+ + Anthranilate  (cytosol)

14. N-(5-Phospho-D-ribosyl)anthranilate:pyrophosphate, EC 2.4.2.18
   Anthranilate + PRPP -> PPi + N-5-phosphoribosyl-anthranilate  (cytosol)

15. N-(5-Phospho-beta-D-ribosyl)anthranilate ketol-isomerase, EC 5.3.1.24
   N-5-phosphoribosyl-anthranilate <-> 1-(2-carboxyphenylamino)-1-deoxyribulose 5-phosphate  (cytosol)

16. 1-(2-Carboxyphenylamino)-1-deoxy-D-ribulose-5-phosphate, EC 4.1.1.48
   H+ + 1-(2-carboxyphenylamino)-1-deoxyribulose 5-phosphate -> H2O + CO2 + Indoleglycerol phosphate  (cytosol)

17. Chorismate pyruvate-lyase (amino-accepting), EC 4.1.3.27
   L-Glutamine + Chorismate -> Pyruvate + L-Glutamate + H+ + Anthranilate  (cytosol)

18. Chorismate pyruvatemutase, EC 5.4.99.5
   Chorismate -> Prephenate  (cytosol)

Subsystem: Phenylalanine, tyrosine and tryptophan biosynthesis